One subsystem of AGORA2 Streptococcus mutans 21, a genome-scale metabolic model of Streptococcus mutans 21, version 2.01: 17 reactions and 19 genes.

1. 5aizc decarboxylase, EC 4.1.1.21
   5-amino-1-(5-phospho-D-ribosyl)imidazole-4-carboxylate + H+ => 5-amino-1-(5-phospho-D-ribosyl)imidazole + CO2  (cytosol)
   Genes: (SMU93_RS03280 and SMU93_RS03275) or SMU93_RS03280 or SMU93_RS03275
   MetaNetX MNXR81638

2. 5-Hydroxyisourate amidohydrolase
   5-Hydroxyisourate + H2O <=> 5-Hydroxy-2-oxo-4-ureido-2,5-dihydro-1H-imidazole-5-carboxylate + H+  (cytosol)
   Genes: WP_002274088.1 or SMU93_RS01560

3. Adenosine Deaminase, EC 3.5.4.4
   Adenosine + H2O + H+ => Inosine + Ammonium  (cytosol)
   Genes: WP_002265184.1 or SMU93_RS08205
   Rhea 24411; KEGG R01560; MetaNetX MNXR95432

4. Purine-Nucleoside Phosphorylase (Inosine), EC 2.4.2.1, 2.4.2.15
   Inosine + phosphate <=> Hypoxanthine + alpha-D-Ribose 1-phosphate  (cytosol)
   Genes: (SMU93_RS04835 or SMU93_RS04825) or (WP_002263785.1 or WP_002264102.1 or I6L88_RS03360 [WP_002264100.1])
   Rhea 27649; KEGG R01863; MetaNetX MNXR103347

5. Purine-Nucleoside Phosphorylase (Deoxyinosine), EC 2.4.2.1, 2.4.2.4
   Deoxyinosine + phosphate <=> 2-Deoxy-D-ribose 1-phosphate + Hypoxanthine  (cytosol)
   Genes: (SMU93_RS04825 or SMU93_RS04835) or (WP_002264102.1 or I6L88_RS03360 [WP_002264100.1] or WP_002263785.1)
   Rhea 27753; KEGG R02748; MetaNetX MNXR103348

6. Purine-Nucleoside Phosphorylase (Deoxyadenosine), EC 2.4.2.1
   2-deoxyadenosine + phosphate <=> 2-Deoxy-D-ribose 1-phosphate + Adenine  (cytosol)
   Genes: (SMU93_RS04825 or SMU93_RS04835) or (I6L88_RS03360 [WP_002264100.1] or WP_002264102.1 or WP_002263785.1)
   Rhea 27745; KEGG R02557; MetaNetX MNXR103344

7. Purine-Nucleoside Phosphorylase (Deoxyguanosine), EC 2.4.2.1, 2.4.2.4
   Deoxyguanosine + phosphate <=> 2-Deoxy-D-ribose 1-phosphate + Guanine  (cytosol)
   Genes: (SMU93_RS04825 or SMU93_RS04835) or (WP_002264102.1 or I6L88_RS03360 [WP_002264100.1] or WP_002263785.1)
   Rhea 27741; KEGG R01969; MetaNetX MNXR103346

8. Guanine Deaminase, EC 3.5.4.3
   Guanine + H2O + H+ => Ammonium + Xanthine  (cytosol)
   Genes: SMU93_RS08205 or WP_002265184.1
   Rhea 14668; KEGG R01676; MetaNetX MNXR100464

9. Xanthine hydrolysis
   H2O + Xanthine <=> 5-Ureido-4-imidazole carboxylate + H+  (cytosol)
   Genes: SMU93_RS01540

10. 5-Ureido-4-imidazole carboxylate hydrolase
   5-Ureido-4-imidazole carboxylate + H2O + 2 H+ <=> 4-Amino-5-imidazolecarboxylic acid + CO2 + Ammonium  (cytosol)
   Genes: WP_002273609.1 or SMU93_RS07690

11. Xanthine phosphoribosyltransferase, reversible, EC 2.4.2.22, 2.4.2.8
   Diphosphate + Xanthosine 5-phosphate <=> 5-Phospho-alpha-D-ribose 1-diphosphate + Xanthine  (cytosol)
   Genes: SMU93_RS04950 or hpt [WP_002262637.1]
   MetaNetX MNXR70076

12. Purine-Nucleoside Phosphorylase (Guanosine), EC 2.4.2.1, 2.4.2.15
   Guanosine + phosphate <=> Guanine + alpha-D-Ribose 1-phosphate  (cytosol)
   Genes: (SMU93_RS04835 or SMU93_RS04825) or (I6L88_RS03360 [WP_002264100.1] or WP_002264102.1 or WP_002263785.1)
   Rhea 13236; KEGG R02147; MetaNetX MNXR103345

13. Purine nucleoside:orthophosphate ribosyltransferase
   Nebularine + phosphate <=> Purine + alpha-D-Ribose 1-phosphate  (cytosol)
   Genes: WP_002264102.1 or I6L88_RS03360 [WP_002264100.1] or WP_002263785.1

14. Urate-3-ribonucleoside:orthophosphate D-ribosyltransferase
   phosphate + Urate-3-ribonucleoside <=> alpha-D-Ribose 1-phosphate + Urate  (cytosol)
   Genes: SMU93_RS02550 or WP_002273915.1

15. N-Formiminoglycine hydroxylase
   N-Formimidoylglycine <=> 4-Imidazolone + H2O + H+  (cytosol)
   Genes: SMU93_RS01540

16. 5-Nucleotidase (IMP), EC 3.1.3.5, 3.1.3.99
   H2O + IMP => Inosine + phosphate  (cytosol)
   Genes: SMU93_RS01565
   Rhea 27721; KEGG R01126; MetaNetX MNXR102030

17. Ureidoglycine aminohydrolase, EC 3.5.3.26
   H2O + Ureidoglycine <=> Ammonium + (-)-Ureidoglycolate  (cytosol)
   Genes: WP_002273609.1 or SMU93_RS07690
   MetaNetX MNXR84385

Genes: SMU93_RS03280, SMU93_RS03275, WP_002274088.1, SMU93_RS01560, WP_002265184.1, SMU93_RS08205, SMU93_RS01540, SMU93_RS01565, WP_002264102.1, I6L88_RS03360, WP_002263785.1, SMU93_RS04825, SMU93_RS04835, WP_002273609.1, SMU93_RS07690, SMU93_RS02550, WP_002273915.1, SMU93_RS04950, hpt

Subsystem: Purine catabolism